One subsystem of KB1 (AGStecher/OMM12-Resource), a genome-scale metabolic model of Enterococcus faecalis: 7 reactions and 1 gene.

1. Acetamide amidohydrolase, EC 3.5.1.4
   H2O + Acetamide -> NH3 + Acetate  (cytosol)
   Genes: QQR11473_1

2. 2-phenylacetamide amidohydrolase, EC 3.5.1.4
   H2O + H+ + 2-Phenylacetamide -> NH3 + PACT  (cytosol)
   Genes: QQR11473_1

3. Indole-3-acetamide amidohydrolase, EC 3.5.1.4
   H2O + Indole-3-acetamide -> NH3 + Indoleacetate  (cytosol)
   Genes: QQR11473_1

4. 4-Guanidinobutanamide amidohydrolase, EC 3.5.1.4
   H2O + 4-Guanidinobutanamide -> NH3 + 4-Guanidinobutanoate  (cytosol)
   Genes: QQR11473_1

5. AMID5, EC 3.5.1.4
   H2O + Acrylamide -> NH3 + Acrylate  (cytosol)
   Genes: QQR11473_1

6. Acylamide aminohydrolase, EC 3.5.1.4
   H2O + Benzamide -> NH3 + Benzoate  (cytosol)
   Genes: QQR11473_1

7. Monocarboxylic acid amide amidohydrolase, EC 3.5.1.4
   H2O + Monocarboxylic acid amide -> NH3 + Carboxylic acid  (cytosol)
   Genes: QQR11473_1

Subsystem: indole-3-acetate biosynthesis III (bacteria)